model (BioSystemsUM/merlinv4_paper): Transporters pathway
Organism: Toxoplasma gondii ME49
89 reactions and 42 genes.
The model file names no subsystems; reactions are grouped by the subsystem or pathway that their identifiers have in BiGG, VMH, KEGG or MetaCyc, so a group may be only a fragment of its pathway.

1. Bicarbonate+Chloride=>Chloride+Bicarbonate (CLHCOtex)
   Chloride_Cl [5] + 2 Bicarbonate_CHO3 [4] → Chloride_Cl [4] + 2 Bicarbonate_CHO3 [5]
   Genes: TGME49_280500

2. L-Leucine<=>L-Leucine (LEUtec)
   L-Leucine_C6H13NO2 [5] ⇌ L-Leucine_C6H13NO2 [4]
   Genes: TGME49_226060

3. ATPC10H12N5O13P3+ADPC10H12N5O10P2<=>ATPC10H12N5O13P3+ADPC10H12N5O10P2 (ATPtm), EC 2.7.4.6
   ATP C10H12N5O13P3_C10H12N5O13P3 [9] + ADP C10H12N5O10P2_C10H12N5O10P2 [4] ⇌ ATP C10H12N5O13P3_C10H12N5O13P3 [4] + ADP C10H12N5O10P2_C10H12N5O10P2 [9]
   Genes: TGME49_249900

4. Nickel<=>Nickel (NIt5)
   Nickel_Ni [4] ⇌ Nickel_Ni [5]
   Genes: TGME49_235402

5. Adenosine<=>Adenosine (ADNt)
   Adenosine_C10H13N5O4 [5] ⇌ Adenosine_C10H13N5O4 [4]
   Genes: TGME49_244440 and TGME49_233130 and TGME49_288540

6. Guanine<=>Guanine (GUAt)
   Guanine_C5H5N5O [5] ⇌ Guanine_C5H5N5O [4]
   Genes: TGME49_244440 and TGME49_233130 and TGME49_288540

7. ThymidineC10H14N2O5<=>ThymidineC10H14N2O5 (THYMDt1)
   Thymidine C10H14N2O5_C10H14N2O5 [5] ⇌ Thymidine C10H14N2O5_C10H14N2O5 [4]
   Genes: TGME49_244440 and TGME49_233130 and TGME49_288540

8. H++(R)-Pantothenate<=>H++(R)-Pantothenate (PNTOt2)
   (R)-Pantothenate_C9H16NO5 [5] + H+_H [5] ⇌ (R)-Pantothenate_C9H16NO5 [4] + H+_H [4]
   Genes: TGME49_309580

9. Formate+H+<=>H++Formate (FORt2)
   Formate_CH1O2 [5] + H+_H [5] ⇌ Formate_CH1O2 [4] + H+_H [4]
   Genes: TGME49_292110 and TGME49_229170 and TGME49_209800

10. H++Phosphate<=>H++Phosphate (PIt2m)
   Phosphate_HO4P [4] + 2 H+_H [4] ⇌ Phosphate_HO4P [9] + 2 H+_H [9]
   Genes: TGME49_278990

11. Menaquinol4+Ferricytochromec+H+=>H++FerrocytochromeC+Menaquinone4 (CYOR_mqn4m)
   2 H+_H [9] + 2 Ferricytochrome c_C42H54FeN8O6S2 [9] + Menaquinol4_C31H44O2 [9] → 4 H+_H [4] + Menaquinone4_C31H42O2 [9] + 2 Ferrocytochrome C_C42H54FeN8O6S2 [9]
   Genes: TGME49_202680

12. O2O2+FerrocytochromeC+H+=>H++Ferricytochromec+H2OH2O (CYOOm2), EC 1.9.3.1
   O2 O2_O2 [9] + 8 H+_H [9] + 4 Ferrocytochrome C_C42H54FeN8O6S2 [9] → 2 H2O H2O_H2O [9] + 4 H+_H [4] + 4 Ferricytochrome c_C42H54FeN8O6S2 [9]
   Genes: TGME49_310470

13. Ubiquinol-8+Ferricytochromec+H+=>H++Ubiquinone-8+FerrocytochromeC (CYOR_u8m)
   Ubiquinol-8_C49H76O4 [9] + 2 H+_H [9] + 2 Ferricytochrome c_C42H54FeN8O6S2 [9] → Ubiquinone-8_C49H74O4 [9] + 4 H+_H [4] + 2 Ferrocytochrome C_C42H54FeN8O6S2 [9]
   Genes: TGME49_202680

14. H++Dihydropteroate<=>Dihydropteroate+H+ (DHPTt)
   H+_H [5] + Dihydropteroate_C14H13N6O3 [5] ⇌ H+_H [4] + Dihydropteroate_C14H13N6O3 [4]
   Genes: TGME49_231420

15. H++4-Aminobenzoate<=>4-Aminobenzoate+H+ (4ABZt2r)
   4-Aminobenzoate_C7H6NO2 [5] + H+_H [5] ⇌ 4-Aminobenzoate_C7H6NO2 [4] + H+_H [4]
   Genes: TGME49_231420

16. H++Nitrite<=>H++Nitrite (NO2t2r)
   Nitrite_NO2 [5] + H+_H [5] ⇌ Nitrite_NO2 [4] + H+_H [4]
   Genes: TGME49_292110 and TGME49_229170 and TGME49_209800

17. D-Lactate+H+<=>D-Lactate+H+ (D_LACt2)
   D-Lactate_C3H5O3 [5] + H+_H [5] ⇌ D-Lactate_C3H5O3 [4] + H+_H [4]
   Genes: TGME49_297245

18. H++Calcium<=>Calcium+H+ (CAt8)
   Calcium_Ca [9] + H+_H [4] ⇌ Calcium_Ca [4] + H+_H [9]
   Genes: TGME49_207910

19. H++Calcium<=>H++Calcium (CAt4)
   Calcium_Ca [4] + H+_H [5] ⇌ Calcium_Ca [5] + H+_H [4]
   Genes: TGME49_207910

20. H++ADPC10H12N5O10P2+Phosphate=>ATPC10H12N5O13P3+H++H2OH2O (ATPS4m), EC 3.6.3.14
   Phosphate_HO4P [9] + ADP C10H12N5O10P2_C10H12N5O10P2 [9] + 4 H+_H [4] → H2O H2O_H2O [9] + ATP C10H12N5O13P3_C10H12N5O13P3 [9] + 3 H+_H [9]
   Genes: TGME49_204400

21. Nicotinamideadeninedinucleotide-reduced+H++Nicotinamideadeninedinucleotidephosphate<=>Nicotinamideadeninedinucleotide+Nicotinamideadeninedinucleotidephosphate-reduced+H+ (THD1m), EC 1.6.1.5, 1.6.1.2
   Nicotinamide adenine dinucleotide phosphate_C21H25N7O17P3 [9] + Nicotinamide adenine dinucleotide - reduced_C21H27N7O14P2 [9] + H+_H [4] ⇌ Nicotinamide adenine dinucleotide_C21H26N7O14P2 [9] + Nicotinamide adenine dinucleotide phosphate - reduced_C21H26N7O17P3 [9] + H+_H [9]
   Genes: TGME49_318650

22. H++Pyruvate<=>Pyruvate+H+ (PYRt2m)
   H+_H [4] + Pyruvate_C3H3O3 [4] ⇌ H+_H [9] + Pyruvate_C3H3O3 [9]
   Genes: TGME49_204370

23. H++Nitrate<=>H++Nitrate (NO3t2)
   Nitrate_NO3 [5] + H+_H [5] ⇌ Nitrate_NO3 [4] + H+_H [4]
   Genes: TGME49_292110 and TGME49_229170 and TGME49_209800

24. H++Folate<=>H++Folate (FOLt)
   Folate_C19H18N7O6 [5] + H+_H [5] ⇌ Folate_C19H18N7O6 [4] + H+_H [4]
   Genes: TGME49_231420

25. 5-Formyltetrahydrofolate+H+<=>5-Formyltetrahydrofolate+H+ (5FTHFt)
   5-Formyltetrahydrofolate_C20H21N7O7 [5] + H+_H [5] ⇌ 5-Formyltetrahydrofolate_C20H21N7O7 [4] + H+_H [4]
   Genes: TGME49_231420

26. H++Phosphate<=>H++Phosphate (PIt2r)
   Phosphate_HO4P [5] + H+_H [5] ⇌ Phosphate_HO4P [4] + H+_H [4]
   Genes: TGME49_240210

27. Sodium+Phosphate<=>Sodium+Phosphate (PIt9)
   Phosphate_HO4P [5] + 2 Sodium_Na [5] ⇌ Phosphate_HO4P [4] + 2 Sodium_Na [4]
   Genes: TGME49_240210

28. H++Sodium=>H++Sodium (NAt3)
   2 Sodium_Na [4] + H+_H [5] → 2 Sodium_Na [5] + H+_H [4]
   Genes: TGME49_259200

29. ATPC10H12N5O13P3+H2OH2O+Calcium=>H++Calcium+Phosphate+ADPC10H12N5O10P2 (CA2abc1), EC 3.6.3.8
   H2O H2O_H2O [4] + ATP C10H12N5O13P3_C10H12N5O13P3 [4] + Calcium_Ca [4] → Phosphate_HO4P [4] + ADP C10H12N5O10P2_C10H12N5O10P2 [4] + Calcium_Ca [5] + H+_H [4]
   Genes: TGME49_278660

30. (S)-Dihydroorotate<=>(S)-Dihydroorotate (DHORtm)
   (S)-Dihydroorotate_C5H5N2O4 [4] ⇌ (S)-Dihydroorotate_C5H5N2O4 [9]
   Genes: TGME49_263300

31. ATPC10H12N5O13P3+H2OH2O=>H++Phosphate+ADPC10H12N5O10P2 (ATPasel), EC 3.6.3.14
   H2O H2O_H2O [4] + ATP C10H12N5O13P3_C10H12N5O13P3 [4] → Phosphate_HO4P [4] + ADP C10H12N5O10P2_C10H12N5O10P2 [4] + H+_H [8]
   Genes: TGME49_290720 and TGME49_232830

32. Flavinadeninedinucleotideoxidized+Glycerol3-phosphate<=>Flavinadeninedinucleotidereduced+Dihydroxyacetonephosphate (G3PD2m), EC 1.1.99.5
   Glycerol 3-phosphate_C3H7O6P [4] + Flavin adenine dinucleotide oxidized_C27H31N9O15P2 [9] ⇌ Flavin adenine dinucleotide reduced_C27H33N9O15P2 [9] + Dihydroxyacetone phosphate_C3H5O6P [4]
   Genes: TGME49_263730

33. L-Tryptophan<=>L-Tryptophan (TRPt)
   L-Tryptophan_C11H12N2O2 [5] ⇌ L-Tryptophan_C11H12N2O2 [4]
   Genes: TGME49_226060

34. L-Isoleucine<=>L-Isoleucine (ILEtec)
   L-Isoleucine_C6H13NO2 [5] ⇌ L-Isoleucine_C6H13NO2 [4]
   Genes: TGME49_226060

35. L-Cysteine<=>L-Cysteine (CYStec)
   L-Cysteine_C3H7NO2S [5] ⇌ L-Cysteine_C3H7NO2S [4]
   Genes: TGME49_226060

36. Uracil<=>Uracil (URAt)
   Uracil_C4H4N2O2 [5] ⇌ Uracil_C4H4N2O2 [4]
   Genes: TGME49_244440 and TGME49_233130 and TGME49_288540

37. L-Tyrosine<=>L-Tyrosine (TYRt)
   L-Tyrosine_C9H11NO3 [5] ⇌ L-Tyrosine_C9H11NO3 [4]
   Genes: TGME49_226060

38. Guanosine<=>Guanosine (GSNt)
   Guanosine_C10H13N5O5 [5] ⇌ Guanosine_C10H13N5O5 [4]
   Genes: TGME49_244440 and TGME49_233130 and TGME49_288540

39. Potassium<=>Potassium (Kt1)
   Potassium_K [5] ⇌ Potassium_K [4]
   Genes: TGME49_238995

40. L-Lysine<=>L-Lysine (LYSt5r)
   L-Lysine_C6H15N2O2 [5] ⇌ L-Lysine_C6H15N2O2 [4]
   Genes: TGME49_226060

41. Cytosine<=>Cytosine (CSNt)
   Cytosine_C4H5N3O [5] ⇌ Cytosine_C4H5N3O [4]
   Genes: TGME49_244440 and TGME49_233130 and TGME49_288540

42. Inosine<=>Inosine (INSt)
   Inosine_C10H12N4O5 [5] ⇌ Inosine_C10H12N4O5 [4]
   Genes: TGME49_244440 and TGME49_233130 and TGME49_288540

43. OrotateC5H3N2O4<=>OrotateC5H3N2O4 (orottm)
   Orotate C5H3N2O4_C5H3N2O4 [4] ⇌ Orotate C5H3N2O4_C5H3N2O4 [9]
   Genes: TGME49_263300

44. L-Valine<=>L-Valine (VALtec)
   L-Valine_C5H11NO2 [5] ⇌ L-Valine_C5H11NO2 [4]
   Genes: TGME49_226060

45. L-Phenylalanine<=>L-Phenylalanine (PHEtec)
   L-Phenylalanine_C9H11NO2 [5] ⇌ L-Phenylalanine_C9H11NO2 [4]
   Genes: TGME49_226060

46. Acetyl-CoA<=>Acetyl-CoA (ACCOAtm)
   Acetyl-CoA_C23H34N7O17P3S [4] ⇌ Acetyl-CoA_C23H34N7O17P3S [9]
   Genes: TGME49_215940

47. L-Proline<=>L-Proline (PROPAT4te)
   L-Proline_C5H9NO2 [5] ⇌ L-Proline_C5H9NO2 [4]
   Genes: TGME49_226060

48. D-Mannose=>D-Mannose (MANt1r)
   D-Mannose_C6H12O6 [5] → D-Mannose_C6H12O6 [4]
   Genes: GT1

49. Magnesium<=>Magnesium (MGt5)
   Magnesium_Mg [4] ⇌ Magnesium_Mg [5]
   Genes: TGME49_305190

50. Hypoxanthine<=>Hypoxanthine (HYXNt)
   Hypoxanthine_C5H4N4O [5] ⇌ Hypoxanthine_C5H4N4O [4]
   Genes: TGME49_244440 and TGME49_233130 and TGME49_288540

51. L-Alanine<=>L-Alanine (ALAPAT4te)
   L-Alanine_C3H7NO2 [5] ⇌ L-Alanine_C3H7NO2 [4]
   Genes: TGME49_226060

52. S-Adenosyl-L-methionine<=>S-Adenosyl-L-methionine (AMETtm)
   S-Adenosyl-L-methionine_C15H23N6O5S [4] ⇌ S-Adenosyl-L-methionine_C15H23N6O5S [9]
   Genes: TGME49_242460

53. Uridine<=>Uridine (URIt)
   Uridine_C9H12N2O6 [5] ⇌ Uridine_C9H12N2O6 [4]
   Genes: TGME49_244440 and TGME49_233130 and TGME49_288540

54. L-Histidine<=>L-Histidine (HIStiDF)
   L-Histidine_C6H9N3O2 [5] ⇌ L-Histidine_C6H9N3O2 [4]
   Genes: TGME49_226060

55. Fe2+mitochondria<=>Fe2+mitochondria (FE2t)
   Fe2+ mitochondria_Fe [5] ⇌ Fe2+ mitochondria_Fe [4]
   Genes: TGME49_225530 and TGME49_261720

56. ThymineC5H6N2O2<=>ThymineC5H6N2O2 (THYMt)
   Thymine C5H6N2O2_C5H6N2O2 [5] ⇌ Thymine C5H6N2O2_C5H6N2O2 [4]
   Genes: TGME49_244440 and TGME49_233130 and TGME49_288540

57. Adenine<=>Adenine (ADEt)
   Adenine_C5H5N5 [5] ⇌ Adenine_C5H5N5 [4]
   Genes: TGME49_244440 and TGME49_233130 and TGME49_288540

58. L-Threonine<=>L-Threonine (r2534)
   L-Threonine_C4H9NO3 [5] ⇌ L-Threonine_C4H9NO3 [4]
   Genes: TGME49_226060

59. L-Threonine+L-Glutamine<=>L-Threonine+L-Glutamine (THRGLNexR)
   L-Threonine_C4H9NO3 [5] + L-Glutamine_C5H10N2O3 [4] ⇌ L-Threonine_C4H9NO3 [4] + L-Glutamine_C5H10N2O3 [5]
   Genes: TGME49_226060

60. L-Glutamine<=>L-Glutamine (GLNt)
   L-Glutamine_C5H10N2O3 [5] ⇌ L-Glutamine_C5H10N2O3 [4]
   Genes: TGME49_226060

61. L-Threonine+Glycine<=>Glycine+L-Threonine (THRGLYexR_copy1)
   L-Threonine_C4H9NO3 [5] + Glycine_C2H5NO2 [4] ⇌ L-Threonine_C4H9NO3 [4] + Glycine_C2H5NO2 [5]
   Genes: TGME49_226060

62. Glycine+L-Serine<=>Glycine+L-Serine (SERGLYexR)
   L-Serine_C3H7NO3 [5] + Glycine_C2H5NO2 [4] ⇌ L-Serine_C3H7NO3 [4] + Glycine_C2H5NO2 [5]
   Genes: TGME49_226060

63. Glycine<=>Glycine (GLYt)
   Glycine_C2H5NO2 [5] ⇌ Glycine_C2H5NO2 [4]
   Genes: TGME49_226060

64. L-Cysteate+L-Serine=>L-Cysteate+L-Serine (CYSTSERex)
   L-Serine_C3H7NO3 [4] + L-Cysteate_C3H6NO5S [5] → L-Serine_C3H7NO3 [5] + L-Cysteate_C3H6NO5S [4]
   Genes: TGME49_226060

65. L-Serine<=>L-Serine (r2526)
   L-Serine_C3H7NO3 [5] ⇌ L-Serine_C3H7NO3 [4]
   Genes: TGME49_226060

66. D-Fructose=>D-Fructose (FRUt1r)
   D-Fructose_C6H12O6 [5] → D-Fructose_C6H12O6 [4]
   Genes: GT1

67. L-Asparagine<=>L-Asparagine (r2532)
   L-Asparagine_C4H8N2O3 [5] ⇌ L-Asparagine_C4H8N2O3 [4]
   Genes: TGME49_226060

68. D-Glucose=>D-Glucose (GLCt1)
   D-Glucose_C6H12O6 [5] → D-Glucose_C6H12O6 [4]
   Genes: GT1

69. Co2+<=>Co2+ (COBALTt5)
   Co2+_Co [4] ⇌ Co2+_Co [5]
   Genes: TGME49_235402

70. L-Methionine<=>L-Methionine (METtec)
   L-Methionine_C5H11NO2S [5] ⇌ L-Methionine_C5H11NO2S [4]
   Genes: TGME49_226060

71. L-Arginine<=>L-Arginine (ARGt5r)
   L-Arginine_C6H15N4O2 [5] ⇌ L-Arginine_C6H15N4O2 [4]
   Genes: TGME49_226060

72. Polypeptide+H2OH2O=>L-Tryptophan+L-Proline+L-Cysteine+L-Aspartate+L-Serine+L-Glutamine+L-Methionine+L-Lysine+L-Alanine+L-Asparagine+L-Arginine+L-Tyrosine+L-Valine+L-Glutamate+L-Leucine+L-Threonine+L-Histidine+Glycine+L-Phenylalanine (HBD2)
   568 H2O H2O_H2O [8] + Polypeptide_C2818H4386N764O792S12 [8] → 6 L-Methionine_C5H11NO2S [4] + 32 L-Serine_C3H7NO3 [4] + 28 L-Proline_C5H9NO2 [4] + 32 L-Threonine_C4H9NO3 [4] + 6 L-Tryptophan_C11H12N2O2 [4] + 6 L-Cysteine_C3H7NO2S [4] + 72 L-Alanine_C3H7NO2 [4] + 30 L-Phenylalanine_C9H11NO2 [4] + 12 L-Arginine_C6H15N4O2 [4] + 20 L-Asparagine_C4H8N2O3 [4] + 62 L-Valine_C5H11NO2 [4] + 44 L-Lysine_C6H15N2O2 [4] + 12 L-Tyrosine_C9H11NO3 [4] + 40 Glycine_C2H5NO2 [4] + 72 L-Leucine_C6H13NO2 [4] + 30 L-Aspartate_C4H6NO4 [4] + 8 L-Glutamine_C5H10N2O3 [4] + 24 L-Glutamate_C5H8NO4 [4] + 38 L-Histidine_C6H9N3O2 [4]
   Genes: ASP1

73. L-Glutamate+L-Cysteate=>L-Glutamate+L-Cysteate (CYSTGLUex)
   L-Cysteate_C3H6NO5S [5] + L-Glutamate_C5H8NO4 [4] → L-Cysteate_C3H6NO5S [4] + L-Glutamate_C5H8NO4 [5]
   Genes: TGME49_226060

74. L-Glutamate<=>L-Glutamate (GLUt3)
   L-Glutamate_C5H8NO4 [4] ⇌ L-Glutamate_C5H8NO4 [5]
   Genes: TGME49_226060

75. 2-Oxoglutarate+Citrate<=>Citrate+2-Oxoglutarate (AKGCITtm)
   2-Oxoglutarate_C5H4O5 [4] + Citrate_C6H5O7 [9] ⇌ 2-Oxoglutarate_C5H4O5 [9] + Citrate_C6H5O7 [4]
   Genes: OMT

76. L-Malate+2-Oxoglutarate<=>2-Oxoglutarate+L-Malate (AKGMALtm)
   L-Malate_C4H4O5 [4] + 2-Oxoglutarate_C5H4O5 [9] ⇌ L-Malate_C4H4O5 [9] + 2-Oxoglutarate_C5H4O5 [4]
   Genes: OMT

77. 2-Oxoglutarate<=>2-Oxoglutarate (AKGtm)
   2-Oxoglutarate_C5H4O5 [4] ⇌ 2-Oxoglutarate_C5H4O5 [9]
   Genes: OMT

78. Oxaloacetate+2-Oxoglutarate<=>2-Oxoglutarate+Oxaloacetate (OAAAKGtm)
   Oxaloacetate_C4H2O5 [4] + 2-Oxoglutarate_C5H4O5 [9] ⇌ Oxaloacetate_C4H2O5 [9] + 2-Oxoglutarate_C5H4O5 [4]
   Genes: OMT

79. Oxaloacetate+Citrate<=>Citrate+Oxaloacetate (OAACITtm)
   Oxaloacetate_C4H2O5 [4] + Citrate_C6H5O7 [9] ⇌ Oxaloacetate_C4H2O5 [9] + Citrate_C6H5O7 [4]
   Genes: TGME49_249702

80. Fumarate+Citrate<=>Citrate+Fumarate (CITFUMtm)
   Fumarate_C4H2O4 [4] + Citrate_C6H5O7 [9] ⇌ Fumarate_C4H2O4 [9] + Citrate_C6H5O7 [4]
   Genes: TGME49_249702

81. Citrate+Succinate<=>Citrate+Succinate (r0915)
   Succinate_C4H4O4 [9] + Citrate_C6H5O7 [4] ⇌ Succinate_C4H4O4 [4] + Citrate_C6H5O7 [9]
   Genes: TGME49_249702

82. Citrate<=>Citrate (HMR)
   Citrate_C6H5O7 [9] ⇌ Citrate_C6H5O7 [4]
   Genes: TGME49_249702

83. Citrate+Isocitrate<=>Isocitrate+Citrate (CITtcm)
   Isocitrate_C6H5O7 [9] + Citrate_C6H5O7 [4] ⇌ Isocitrate_C6H5O7 [4] + Citrate_C6H5O7 [9]
   Genes: TGME49_249702

84. Copper<=>Copper (CU2t2ex)
   Copper_Cu [5] ⇌ Copper_Cu [4]
   Genes: TGME49_249200 and TGME49_262710

85. ATPC10H12N5O13P3+Copper+H2OH2O=>Copper+H++Phosphate+ADPC10H12N5O10P2 (Cut1), EC 3.6.3.4
   H2O H2O_H2O [4] + ATP C10H12N5O13P3_C10H12N5O13P3 [4] + Copper_Cu [4] → Phosphate_HO4P [4] + ADP C10H12N5O10P2_C10H12N5O10P2 [4] + Copper_Cu [5] + H+_H [4]
   Genes: TGME49_226100 and TGME49_201150

86. Oxidizedglutathione+ATPC10H12N5O13P3+H2OH2O=>H++Phosphate+ADPC10H12N5O10P2+Oxidizedglutathione (GTHOXti2)
   H2O H2O_H2O [4] + ATP C10H12N5O13P3_C10H12N5O13P3 [4] + Oxidized glutathione_C20H30N6O12S2 [4] → Phosphate_HO4P [4] + Oxidized glutathione_C20H30N6O12S2 [5] + ADP C10H12N5O10P2_C10H12N5O10P2 [4] + H+_H [4]
   Genes: TGME49_305590

87. Oxidizedglutathione<=>Oxidizedglutathione (GTHOXti)
   Oxidized glutathione_C20H30N6O12S2 [5] ⇌ Oxidized glutathione_C20H30N6O12S2 [4]
   Genes: TGME49_305590

88. Reducedglutathione<=>Reducedglutathione (GTHRDt2)
   Reduced glutathione_C10H16N3O6S [5] ⇌ Reduced glutathione_C10H16N3O6S [4]
   Genes: TGME49_305590

89. ATPC10H12N5O13P3+Reducedglutathione+H2OH2O=>H++Reducedglutathione+Phosphate+ADPC10H12N5O10P2 (r1530)
   H2O H2O_H2O [4] + ATP C10H12N5O13P3_C10H12N5O13P3 [4] + Reduced glutathione_C10H16N3O6S [4] → Phosphate_HO4P [4] + ADP C10H12N5O10P2_C10H12N5O10P2 [4] + Reduced glutathione_C10H16N3O6S [5] + H+_H [4]
   Genes: TGME49_305590